One subsystem of Shewanella_halifaxensis_HAW-EB4_SEED_model (yw595/SEED), a genome-scale metabolic model of Shewanella halifaxensis: 7 reactions and 7 genes.

- 2-Oxoglutarate + H+ + Isochorismate -> CO2 + 2-Succinyl-5-enolpyruvyl-6-hydroxy-3-cyclohexene-1-carboxylate in the cytosol. 2-succinyl-5-enolpyruvyl-6-hydroxy-3-cyclohexene-1-carboxylate (EC 2.2.1.9), encoded by peg.315.
- 2-Succinyl-5-enolpyruvyl-6-hydroxy-3-cyclohexene-1-carboxylate -> Pyruvate + SHCHC in the cytosol. 2-succinyl-6-hydroxy-2,4-cyclohexadiene-1-carboxylate synthase (EC 4.2.99.20), encoded by peg.314.
- SHCHC -> H2O + Succinylbenzoate in the cytosol. O-succinylbenzoate-CoA synthase (EC 4.2.1.-), encoded by peg.313.
- ATP + CoA + H+ + Succinylbenzoate -> PPi + AMP + Succinylbenzoyl-CoA in the cytosol. O-Succinylbenzoate:CoA ligase (AMP-forming) (EC 6.2.1.26), encoded by peg.312.
- H+ + Succinylbenzoyl-CoA -> H2O + 1,4-Dihydroxy-2-naphthoyl-CoA in the cytosol. rxn05024 (EC 4.1.3.36), encoded by peg.4466.
- 1-4-Dihydroxy-2-naphthoate + Phytyl diphosphate -> CO2 + PPi + H+ + Demethylphylloquinone in the cytosol. rxn04673 (EC 2.5.1.-), encoded by peg.3043.
- S-Adenosyl-L-methionine + Demethylphylloquinone -> S-Adenosyl-homocysteine + H+ + Vitamin K1 in the cytosol. rxn04674 (EC 2.1.1.-), encoded by peg.4066.

Genes: peg.4066, peg.313, peg.315, peg.314, peg.4466, peg.3043, peg.312

Subsystem: Menaquinone and Phylloquinone Biosynthesis